Threonine and Lysine Metabolism in Escherichia coli str. K-12 substr. MG1655
Subsystem of OGlycModel (HelgeMonsson/MasterThesis), a genome-scale metabolic model of Escherichia coli str. K-12 substr. MG1655. It holds 20 reactions and 26 genes.
The model file names no subsystems; reactions are grouped by the subsystem or pathway that their identifiers have in BiGG, VMH, KEGG or MetaCyc, so a group may be only a fragment of its pathway.

- L-Aspartate + ATP <=> 4-Phospho-L-aspartate + ADP in the cytosol. Aspartate kinase (EC 2.7.2.4), encoded by thrA [b0002] or metL [b3940] or lysC [b4024].
- L-Aspartate 4-semialdehyde + NADP+ + Phosphate <=> 4-Phospho-L-aspartate + H+ + NADPH in the cytosol. Aspartate-semialdehyde dehydrogenase (EC 1.2.1.11), encoded by asd [b3433].
- L-Allo-threonine + NADP+ <=> L-2-Amino-3-oxobutanoate + H+ + NADPH in the cytosol. L-allo-threonine dehydrogenase (EC 1.1.1.381), encoded by ydfG [b1539].
- L-2-Amino-3-oxobutanoate + H+ => Aminoacetone + CO2 in the cytosol. L-2-amino-3-oxobutanoate decarboxylation (spontaneous) (EC 1.1.1.381), spontaneous (no gene).
- Aminoacetone + H+ + NADH <=> 1-Aminopropan-2-ol + NAD+ in the cytosol. Aminopropanol dehydrogenase reversible (EC 1.1.1.75, 2.3.1.37), encoded by gldA [b3945].
- L-Homoserine + NADP+ <=> L-Aspartate 4-semialdehyde + H+ + NADPH in the cytosol. Homoserine dehydrogenase (NADPH) (EC 1.1.1.3), encoded by metL [b3940] or thrA [b0002].
- L-Aspartate 4-semialdehyde + Pyruvate => 2,3-Dihydrodipicolinate + 2 H2O + H+ in the cytosol. Dihydrodipicolinate synthase, encoded by dapA [b2478].
- 2,3-Dihydrodipicolinate + H+ + NADPH => NADP+ + 2,3,4,5-Tetrahydrodipicolinate in the cytosol. Dihydrodipicolinate reductase (NADPH) (EC 1.3.1.26), encoded by dapB [b0031].
- H2O + Succinyl-CoA + 2,3,4,5-Tetrahydrodipicolinate => CoA + N-Succinyl-2-L-amino-6-oxoheptanedioate in the cytosol. Tetrahydrodipicolinate succinylase (EC 2.3.1.117), encoded by dapD [b0166].
- 2-Oxoglutarate + N-Succinyl-LL-2,6-diaminoheptanedioate <=> L-Glutamate + N-Succinyl-2-L-amino-6-oxoheptanedioate in the cytosol. Succinyldiaminopimelate transaminase (EC 2.6.1.17), encoded by argD [b3359] or puuE [b1302] or astC [b1748] or gabT [b2662] or serC [b0907].
- ATP + L-Homoserine => ADP + H+ + O-Phospho-L-homoserine in the cytosol. Homoserine kinase (EC 2.7.1.39), encoded by thrB [b0003].
- H2O + O-Phospho-L-homoserine => Phosphate + L-Threonine in the cytosol. Threonine synthase (EC 4.2.3.1), encoded by thrC [b0004].
- L-Threonine => Acetaldehyde + Glycine in the cytosol. Threonine aldolase (EC 4.1.2.48, 4.1.2.5), encoded by glyA [b2551] or ltaE [b0870].
- H2O + L-Threonine O-3-phosphate => Phosphate + L-Threonine in the periplasm. Phospho-L-threonine phosphatase (periplasmic) (EC 3.1.3), encoded by aphA [b4055] or phoA [b0383].
- H2O + N-Succinyl-LL-2,6-diaminoheptanedioate => LL-2,6-Diaminoheptanedioate + Succinate in the cytosol. Succinyl-diaminopimelate desuccinylase (EC 3.5.1.18), encoded by dapE [b2472].
- LL-2,6-Diaminoheptanedioate <=> Meso-2,6-Diaminoheptanedioate in the cytosol. Diaminopimelate epimerase (EC 5.1.1.7), encoded by dapF [b3809].
- Meso-2,6-Diaminoheptanedioate + H+ => CO2 + L-Lysine in the cytosol. Diaminopimelate decarboxylase (EC 4.1.1.20), encoded by lysA [b2838].
- L-Lysine <=> (3S)-3,6-Diaminohexanoate in the cytosol. Lysine 2,3-aminomutase (EC 5.4.3.2), encoded by epmB [b4146].
- H+ + L-Lysine => 1,5-Diaminopentane + CO2 in the cytosol. Lysine decarboxylase (EC 4.1.1.18), encoded by ldcC [b0186] or cadA [b4131].
- L-Allo-threonine => Acetaldehyde + Glycine in the cytosol. L-allo-Threonine Aldolase, encoded by glyA [b2551] or ltaE [b0870].